De Novo Purine Biosynthesis in Lactococcus lactis subsp. lactis Il1403
Subsystem of Lactococcus_lactis_subsp._lactis_Il1403_SEED_model (yw595/SEED), a genome-scale metabolic model of Lactococcus lactis subsp. lactis Il1403. It holds 11 reactions and 14 genes.

1. IMP 1,2-hydrolase (decyclizing) (rxn00832), EC 2.1.2.3, 3.5.4.10
   H2O + IMP <=> FAICAR  (cytosol)
   Genes: peg.1559

2. 10-Formyltetrahydrofolate:5'-phosphoribosyl-5-amino-4- (rxn03137), EC 2.1.2.3
   10-Formyltetrahydrofolate + AICAR <=> Tetrahydrofolate + FAICAR  (cytosol)
   Genes: peg.1559

3. 10-Formyltetrahydrofolate:5'-phosphoribosylglycinamide (rxn03004), EC 2.1.2.2
   10-Formyltetrahydrofolate + GAR <=> H+ + Tetrahydrofolate + N-Formyl-GAR  (cytosol)
   Genes: peg.1564

4. 5'-Phosphoribosylformylglycinamide:L-glutamine amido-ligase (rxn03084), EC 6.3.5.3
   H2O + ATP + L-Glutamine + N-Formyl-GAR => ADP + Phosphate + L-Glutamate + H+ + 5'-Phosphoribosylformylglycinamidine  (cytosol)
   Genes: peg.1571 and peg.1572 and peg.1573

5. 2-(Formamido)-N1-(5-phosphoribosyl)acetamidine cyclo-ligase (rxn02937), EC 6.3.3.1
   ATP + 5'-Phosphoribosylformylglycinamidine <=> ADP + Phosphate + H+ + AIR  (cytosol)
   Genes: peg.1565

6. 1-(5-Phosphoribosyl)-5-amino-4-carboxyimidazole:L-aspartate ligase (rxn03147), EC 6.3.2.6
   ATP + L-Aspartate + 5'-Phosphoribosyl-4-carboxy-5-aminoimidazole => ADP + Phosphate + 2 H+ + SAICAR  (cytosol)
   Genes: peg.1574

7. 1-(5'-Phosphoribosyl)-5-amino-4-(N-succinocarboxamide)-imidazole (rxn03136), EC 4.3.2.2
   SAICAR <=> Fumarate + AICAR  (cytosol)
   Genes: peg.1683

8. ATP:D-ribose-5-phosphate pyrophosphotransferase (rxn00770), EC 2.7.6.1
   ATP + ribose-5-phosphate <=> AMP + PRPP  (cytosol)
   Genes: (peg.1903) or (peg.834)

9. 5-Phosphoribosylamine:pyrophosphate phosphoribosyltransferase (rxn00790), EC 2.4.2.14
   H2O + L-Glutamine + PRPP => PPi + L-Glutamate + 5-Phosphoribosylamine  (cytosol)
   Genes: peg.1569

10. 5-Phospho-D-ribosylamine:glycine ligase (ADP-forming) (rxn02895), EC 6.3.4.13
   ATP + Glycine + 5-Phosphoribosylamine => ADP + Phosphate + H+ + GAR  (cytosol)
   Genes: peg.1554

11. 1-(5-Phospho-D-ribosyl)-5-amino-4-imidazolecarboxylate carboxy-lyase (rxn02938), EC 4.1.1.21
   H+ + 5'-Phosphoribosyl-4-carboxy-5-aminoimidazole => CO2 + AIR  (cytosol)
   Genes: peg.1552 and peg.1553

Genes: peg.1571, peg.1572, peg.1573, peg.1564, peg.1565, peg.1559, peg.1554, peg.1569, peg.1683, peg.1574, peg.1903, peg.834, peg.1552, peg.1553